ViNE_precursor (diCenzo-GC/ViNE_Reconstruction): glycolysis I (part 2 of 2)
Organism: an organism or community that the file does not name
103 reactions and 385 genes.

54. glyceraldehyde-3-phosphate dehydrogenase (phosphorylating)
   NoduleIId_Pi + NoduleIId_GAP + NoduleIId_NAD <=> NoduleIId_PROTON + NoduleIId_NADH + NoduleIId_DPG  (H)
   Genes: NoduleIId_MtrunA17Chr8g0360951 or NoduleIId_MtrunA17Chr8g0360961 or NoduleIId_MtrunA17Chr8g0357071 or NoduleIId_MtrunA17Chr3g0144151 or NoduleIId_MtrunA17Chr2g0310421 or NoduleIId_MtrunA17Chr6g0458861 or NoduleIId_MtrunA17Chr4g0057861 or NoduleIId_MtrunA17Chr7g0252641 or NoduleIId_MtrunA17Chr3g0122971

55. triose-phosphate isomerase
   NoduleIId_GAP <=> NoduleIId_DIHYDROXY-ACETONE-PHOSPHATE  (H)
   Genes: NoduleIId_MtrunA17Chr7g0264951 or NoduleIId_MtrunA17Chr2g0328161

56. glyceraldehyde-3-phosphate dehydrogenase (phosphorylating)
   NoduleIId_Pi + NoduleIId_NAD + NoduleIId_GAP <=> NoduleIId_PROTON + NoduleIId_NADH + NoduleIId_DPG  (M)
   Genes: NoduleIId_MtrunA17Chr8g0360951 or NoduleIId_MtrunA17Chr8g0360961 or NoduleIId_MtrunA17Chr8g0357071 or NoduleIId_MtrunA17Chr3g0144151 or NoduleIId_MtrunA17Chr2g0310421 or NoduleIId_MtrunA17Chr6g0458861 or NoduleIId_MtrunA17Chr4g0057861 or NoduleIId_MtrunA17Chr3g0122971

57. triose-phosphate isomerase
   NoduleIId_GAP <=> NoduleIId_DIHYDROXY-ACETONE-PHOSPHATE  (M)
   Genes: NoduleIId_MtrunA17Chr7g0264951 or NoduleIId_MtrunA17Chr2g0328161

58. glyceraldehyde-3-phosphate dehydrogenase (phosphorylating)
   NoduleIId_Pi + NoduleIId_GAP + NoduleIId_NAD <=> NoduleIId_PROTON + NoduleIId_DPG + NoduleIId_NADH  (V)
   Genes: NoduleIId_MtrunA17Chr8g0360951 or NoduleIId_MtrunA17Chr8g0360961 or NoduleIId_MtrunA17Chr8g0357071 or NoduleIId_MtrunA17Chr3g0144151 or NoduleIId_MtrunA17Chr2g0310421 or NoduleIId_MtrunA17Chr6g0458861 or NoduleIId_MtrunA17Chr4g0057861

59. phosphoglycerate mutase
   NoduleIIp_G3P <=> NoduleIIp_2-PG  (C)
   Genes: NoduleIIp_MtrunA17Chr8g0382611 or NoduleIIp_MtrunA17Chr2g0282181 or NoduleIIp_MtrunA17Chr6R0009750 or NoduleIIp_MtrunA17Chr8g0374661 or NoduleIIp_MtrunA17Chr6R0009400 or NoduleIIp_MtrunA17Chr7g0232961 or NoduleIIp_MtrunA17Chr6g0451411 or NoduleIIp_MtrunA17Chr8g0374681 or NoduleIIp_MtrunA17Chr2g0325301 or NoduleIIp_MtrunA17Chr7g0232491 or NoduleIIp_MtrunA17Chr7g0245561

60. phosphopyruvate hydratase
   NoduleIIp_2-PG <=> NoduleIIp_WATER + NoduleIIp_PHOSPHO-ENOL-PYRUVATE  (C)
   Genes: NoduleIIp_MtrunA17Chr2g0307671 or NoduleIIp_MtrunA17Chr6g0476311 or NoduleIIp_MtrunA17Chr7g0265741 or NoduleIIp_MtrunA17Chr5g0447301 or NoduleIIp_MtrunA17Chr5g0447311

61. pyruvate kinase
   NoduleIIp_PROTON + NoduleIIp_ADP + NoduleIIp_PHOSPHO-ENOL-PYRUVATE => NoduleIIp_ATP + NoduleIIp_PYRUVATE  (C)
   Genes: NoduleIIp_MtrunA17Chr7g0263711 or NoduleIIp_MtrunA17Chr7g0265591 or NoduleIIp_MtrunA17Chr6g0448901 or NoduleIIp_MtrunA17Chr6g0463101 or NoduleIIp_MtrunA17Chr1g0179541 or NoduleIIp_MtrunA17Chr1g0206791 or NoduleIIp_MtrunA17Chr4g0043301 or NoduleIIp_MtrunA17Chr1g0197911 or NoduleIIp_MtrunA17Chr4g0043311

62. 6-phosphofructokinase
   NoduleIIp_ATP + NoduleIIp_FRUCTOSE-6P => NoduleIIp_PROTON + NoduleIIp_ADP + NoduleIIp_FRUCTOSE-16-DIPHOSPHATE  (C)
   Genes: NoduleIIp_MtrunA17Chr5g0397331 or NoduleIIp_MtrunA17Chr5g0430761 or NoduleIIp_MtrunA17Chr5g0430771 or NoduleIIp_MtrunA17Chr6g0481671 or NoduleIIp_MtrunA17Chr5g0412481 or NoduleIIp_MtrunA17Chr4g0030501 or NoduleIIp_MtrunA17Chr8g0389631 or NoduleIIp_MtrunA17Chr6g0487421 or NoduleIIp_MtrunA17Chr2g0330871 or NoduleIIp_MtrunA17Chr3g0140611 or NoduleIIp_MtrunA17Chr4g0076591 or NoduleIIp_MtrunA17Chr8g0366341

63. glyceraldehyde-3-phosphate dehydrogenase (phosphorylating)
   NoduleIIp_Pi + NoduleIIp_NAD + NoduleIIp_GAP <=> NoduleIIp_PROTON + NoduleIIp_NADH + NoduleIIp_DPG  (C)
   Genes: NoduleIIp_MtrunA17Chr8g0360951 or NoduleIIp_MtrunA17Chr8g0360961 or NoduleIIp_MtrunA17Chr8g0357071 or NoduleIIp_MtrunA17Chr3g0144151 or NoduleIIp_MtrunA17Chr2g0310421 or NoduleIIp_MtrunA17Chr6g0458861 or NoduleIIp_MtrunA17Chr4g0057861 or NoduleIIp_MtrunA17Chr3g0122971

64. triose-phosphate isomerase
   NoduleIIp_GAP <=> NoduleIIp_DIHYDROXY-ACETONE-PHOSPHATE  (C)
   Genes: NoduleIIp_MtrunA17Chr7g0264951 or NoduleIIp_MtrunA17Chr2g0328161

65. phosphoglycerate mutase
   NoduleIIp_G3P <=> NoduleIIp_2-PG  (H)
   Genes: NoduleIIp_MtrunA17Chr8g0382611 or NoduleIIp_MtrunA17Chr2g0282181 or NoduleIIp_MtrunA17Chr6R0009750 or NoduleIIp_MtrunA17Chr3g0115581 or NoduleIIp_MtrunA17Chr4g0027101 or NoduleIIp_MtrunA17Chr8g0374661 or NoduleIIp_MtrunA17Chr6R0009400 or NoduleIIp_MtrunA17Chr7g0232961 or NoduleIIp_MtrunA17Chr6g0451411 or NoduleIIp_MtrunA17Chr8g0374681 or NoduleIIp_MtrunA17Chr2g0325301 or NoduleIIp_MtrunA17Chr7g0232491 or NoduleIIp_MtrunA17Chr7g0245561

66. phosphopyruvate hydratase
   NoduleIIp_2-PG <=> NoduleIIp_WATER + NoduleIIp_PHOSPHO-ENOL-PYRUVATE  (H)
   Genes: NoduleIIp_MtrunA17Chr2g0307671 or NoduleIIp_MtrunA17Chr6g0476311 or NoduleIIp_MtrunA17Chr7g0265741

67. pyruvate kinase
   NoduleIIp_PROTON + NoduleIIp_ADP + NoduleIIp_PHOSPHO-ENOL-PYRUVATE => NoduleIIp_ATP + NoduleIIp_PYRUVATE  (H)
   Genes: NoduleIIp_MtrunA17Chr1g0202291 or NoduleIIp_MtrunA17Chr7g0265591 or NoduleIIp_MtrunA17Chr6g0463101 or NoduleIIp_MtrunA17Chr1g0179541 or NoduleIIp_MtrunA17Chr1g0206791 or NoduleIIp_MtrunA17Chr1g0197911 or NoduleIIp_MtrunA17Chr5g0400361 or NoduleIIp_MtrunA17Chr1g0188101

68. 6-phosphofructokinase
   NoduleIIp_ATP + NoduleIIp_FRUCTOSE-6P => NoduleIIp_PROTON + NoduleIIp_ADP + NoduleIIp_FRUCTOSE-16-DIPHOSPHATE  (H)
   Genes: NoduleIIp_MtrunA17Chr5g0397331 or NoduleIIp_MtrunA17Chr5g0430761 or NoduleIIp_MtrunA17Chr5g0430771 or NoduleIIp_MtrunA17Chr1g0196891 or NoduleIIp_MtrunA17Chr6g0481671 or NoduleIIp_MtrunA17Chr5g0412481 or NoduleIIp_MtrunA17Chr4g0030501 or NoduleIIp_MtrunA17Chr8g0389631 or NoduleIIp_MtrunA17Chr2g0330871 or NoduleIIp_MtrunA17Chr3g0140611 or NoduleIIp_MtrunA17Chr4g0076591 or NoduleIIp_MtrunA17Chr8g0366341 or NoduleIIp_MtrunA17Chr8g0367681

69. glyceraldehyde-3-phosphate dehydrogenase (phosphorylating)
   NoduleIIp_Pi + NoduleIIp_GAP + NoduleIIp_NAD <=> NoduleIIp_PROTON + NoduleIIp_NADH + NoduleIIp_DPG  (H)
   Genes: NoduleIIp_MtrunA17Chr8g0360951 or NoduleIIp_MtrunA17Chr8g0360961 or NoduleIIp_MtrunA17Chr8g0357071 or NoduleIIp_MtrunA17Chr3g0144151 or NoduleIIp_MtrunA17Chr2g0310421 or NoduleIIp_MtrunA17Chr6g0458861 or NoduleIIp_MtrunA17Chr4g0057861 or NoduleIIp_MtrunA17Chr7g0252641 or NoduleIIp_MtrunA17Chr3g0122971

70. triose-phosphate isomerase
   NoduleIIp_GAP <=> NoduleIIp_DIHYDROXY-ACETONE-PHOSPHATE  (H)
   Genes: NoduleIIp_MtrunA17Chr7g0264951 or NoduleIIp_MtrunA17Chr2g0328161

71. glyceraldehyde-3-phosphate dehydrogenase (phosphorylating)
   NoduleIIp_Pi + NoduleIIp_NAD + NoduleIIp_GAP <=> NoduleIIp_PROTON + NoduleIIp_NADH + NoduleIIp_DPG  (M)
   Genes: NoduleIIp_MtrunA17Chr8g0360951 or NoduleIIp_MtrunA17Chr8g0360961 or NoduleIIp_MtrunA17Chr8g0357071 or NoduleIIp_MtrunA17Chr3g0144151 or NoduleIIp_MtrunA17Chr2g0310421 or NoduleIIp_MtrunA17Chr6g0458861 or NoduleIIp_MtrunA17Chr4g0057861 or NoduleIIp_MtrunA17Chr3g0122971

72. triose-phosphate isomerase
   NoduleIIp_GAP <=> NoduleIIp_DIHYDROXY-ACETONE-PHOSPHATE  (M)
   Genes: NoduleIIp_MtrunA17Chr7g0264951 or NoduleIIp_MtrunA17Chr2g0328161

73. glyceraldehyde-3-phosphate dehydrogenase (phosphorylating)
   NoduleIIp_Pi + NoduleIIp_GAP + NoduleIIp_NAD <=> NoduleIIp_PROTON + NoduleIIp_DPG + NoduleIIp_NADH  (V)
   Genes: NoduleIIp_MtrunA17Chr8g0360951 or NoduleIIp_MtrunA17Chr8g0360961 or NoduleIIp_MtrunA17Chr8g0357071 or NoduleIIp_MtrunA17Chr3g0144151 or NoduleIIp_MtrunA17Chr2g0310421 or NoduleIIp_MtrunA17Chr6g0458861 or NoduleIIp_MtrunA17Chr4g0057861

74. phosphoglycerate mutase
   NoduleIZ_G3P <=> NoduleIZ_2-PG  (C)
   Genes: NoduleIZ_MtrunA17Chr8g0382611 or NoduleIZ_MtrunA17Chr2g0282181 or NoduleIZ_MtrunA17Chr6R0009750 or NoduleIZ_MtrunA17Chr8g0374661 or NoduleIZ_MtrunA17Chr6R0009400 or NoduleIZ_MtrunA17Chr7g0232961 or NoduleIZ_MtrunA17Chr6g0451411 or NoduleIZ_MtrunA17Chr8g0374681 or NoduleIZ_MtrunA17Chr2g0325301 or NoduleIZ_MtrunA17Chr7g0232491 or NoduleIZ_MtrunA17Chr7g0245561

75. phosphopyruvate hydratase
   NoduleIZ_2-PG <=> NoduleIZ_WATER + NoduleIZ_PHOSPHO-ENOL-PYRUVATE  (C)
   Genes: NoduleIZ_MtrunA17Chr2g0307671 or NoduleIZ_MtrunA17Chr6g0476311 or NoduleIZ_MtrunA17Chr7g0265741 or NoduleIZ_MtrunA17Chr5g0447301 or NoduleIZ_MtrunA17Chr5g0447311

76. pyruvate kinase
   NoduleIZ_PROTON + NoduleIZ_ADP + NoduleIZ_PHOSPHO-ENOL-PYRUVATE => NoduleIZ_ATP + NoduleIZ_PYRUVATE  (C)
   Genes: NoduleIZ_MtrunA17Chr7g0263711 or NoduleIZ_MtrunA17Chr7g0265591 or NoduleIZ_MtrunA17Chr6g0448901 or NoduleIZ_MtrunA17Chr6g0463101 or NoduleIZ_MtrunA17Chr1g0179541 or NoduleIZ_MtrunA17Chr1g0206791 or NoduleIZ_MtrunA17Chr4g0043301 or NoduleIZ_MtrunA17Chr1g0197911 or NoduleIZ_MtrunA17Chr4g0043311

77. 6-phosphofructokinase
   NoduleIZ_ATP + NoduleIZ_FRUCTOSE-6P => NoduleIZ_PROTON + NoduleIZ_ADP + NoduleIZ_FRUCTOSE-16-DIPHOSPHATE  (C)
   Genes: NoduleIZ_MtrunA17Chr5g0397331 or NoduleIZ_MtrunA17Chr5g0430761 or NoduleIZ_MtrunA17Chr5g0430771 or NoduleIZ_MtrunA17Chr6g0481671 or NoduleIZ_MtrunA17Chr5g0412481 or NoduleIZ_MtrunA17Chr4g0030501 or NoduleIZ_MtrunA17Chr8g0389631 or NoduleIZ_MtrunA17Chr6g0487421 or NoduleIZ_MtrunA17Chr2g0330871 or NoduleIZ_MtrunA17Chr3g0140611 or NoduleIZ_MtrunA17Chr4g0076591 or NoduleIZ_MtrunA17Chr8g0366341

78. glyceraldehyde-3-phosphate dehydrogenase (phosphorylating)
   NoduleIZ_Pi + NoduleIZ_NAD + NoduleIZ_GAP <=> NoduleIZ_PROTON + NoduleIZ_NADH + NoduleIZ_DPG  (C)
   Genes: NoduleIZ_MtrunA17Chr8g0360951 or NoduleIZ_MtrunA17Chr8g0360961 or NoduleIZ_MtrunA17Chr8g0357071 or NoduleIZ_MtrunA17Chr3g0144151 or NoduleIZ_MtrunA17Chr2g0310421 or NoduleIZ_MtrunA17Chr6g0458861 or NoduleIZ_MtrunA17Chr4g0057861 or NoduleIZ_MtrunA17Chr3g0122971

79. triose-phosphate isomerase
   NoduleIZ_GAP <=> NoduleIZ_DIHYDROXY-ACETONE-PHOSPHATE  (C)
   Genes: NoduleIZ_MtrunA17Chr7g0264951 or NoduleIZ_MtrunA17Chr2g0328161

80. phosphoglycerate mutase
   NoduleIZ_G3P <=> NoduleIZ_2-PG  (H)
   Genes: NoduleIZ_MtrunA17Chr8g0382611 or NoduleIZ_MtrunA17Chr2g0282181 or NoduleIZ_MtrunA17Chr6R0009750 or NoduleIZ_MtrunA17Chr3g0115581 or NoduleIZ_MtrunA17Chr4g0027101 or NoduleIZ_MtrunA17Chr8g0374661 or NoduleIZ_MtrunA17Chr6R0009400 or NoduleIZ_MtrunA17Chr7g0232961 or NoduleIZ_MtrunA17Chr6g0451411 or NoduleIZ_MtrunA17Chr8g0374681 or NoduleIZ_MtrunA17Chr2g0325301 or NoduleIZ_MtrunA17Chr7g0232491 or NoduleIZ_MtrunA17Chr7g0245561

81. phosphopyruvate hydratase
   NoduleIZ_2-PG <=> NoduleIZ_WATER + NoduleIZ_PHOSPHO-ENOL-PYRUVATE  (H)
   Genes: NoduleIZ_MtrunA17Chr2g0307671 or NoduleIZ_MtrunA17Chr6g0476311 or NoduleIZ_MtrunA17Chr7g0265741

82. pyruvate kinase
   NoduleIZ_PROTON + NoduleIZ_ADP + NoduleIZ_PHOSPHO-ENOL-PYRUVATE => NoduleIZ_ATP + NoduleIZ_PYRUVATE  (H)
   Genes: NoduleIZ_MtrunA17Chr1g0202291 or NoduleIZ_MtrunA17Chr7g0265591 or NoduleIZ_MtrunA17Chr6g0463101 or NoduleIZ_MtrunA17Chr1g0179541 or NoduleIZ_MtrunA17Chr1g0206791 or NoduleIZ_MtrunA17Chr1g0197911 or NoduleIZ_MtrunA17Chr5g0400361 or NoduleIZ_MtrunA17Chr1g0188101

83. 6-phosphofructokinase
   NoduleIZ_ATP + NoduleIZ_FRUCTOSE-6P => NoduleIZ_PROTON + NoduleIZ_ADP + NoduleIZ_FRUCTOSE-16-DIPHOSPHATE  (H)
   Genes: NoduleIZ_MtrunA17Chr5g0397331 or NoduleIZ_MtrunA17Chr5g0430761 or NoduleIZ_MtrunA17Chr5g0430771 or NoduleIZ_MtrunA17Chr1g0196891 or NoduleIZ_MtrunA17Chr6g0481671 or NoduleIZ_MtrunA17Chr5g0412481 or NoduleIZ_MtrunA17Chr4g0030501 or NoduleIZ_MtrunA17Chr8g0389631 or NoduleIZ_MtrunA17Chr2g0330871 or NoduleIZ_MtrunA17Chr3g0140611 or NoduleIZ_MtrunA17Chr4g0076591 or NoduleIZ_MtrunA17Chr8g0366341 or NoduleIZ_MtrunA17Chr8g0367681

84. glyceraldehyde-3-phosphate dehydrogenase (phosphorylating)
   NoduleIZ_Pi + NoduleIZ_GAP + NoduleIZ_NAD <=> NoduleIZ_PROTON + NoduleIZ_NADH + NoduleIZ_DPG  (H)
   Genes: NoduleIZ_MtrunA17Chr8g0360951 or NoduleIZ_MtrunA17Chr8g0360961 or NoduleIZ_MtrunA17Chr8g0357071 or NoduleIZ_MtrunA17Chr3g0144151 or NoduleIZ_MtrunA17Chr2g0310421 or NoduleIZ_MtrunA17Chr6g0458861 or NoduleIZ_MtrunA17Chr4g0057861 or NoduleIZ_MtrunA17Chr7g0252641 or NoduleIZ_MtrunA17Chr3g0122971

85. triose-phosphate isomerase
   NoduleIZ_GAP <=> NoduleIZ_DIHYDROXY-ACETONE-PHOSPHATE  (H)
   Genes: NoduleIZ_MtrunA17Chr7g0264951 or NoduleIZ_MtrunA17Chr2g0328161

86. glyceraldehyde-3-phosphate dehydrogenase (phosphorylating)
   NoduleIZ_Pi + NoduleIZ_NAD + NoduleIZ_GAP <=> NoduleIZ_PROTON + NoduleIZ_NADH + NoduleIZ_DPG  (M)
   Genes: NoduleIZ_MtrunA17Chr8g0360951 or NoduleIZ_MtrunA17Chr8g0360961 or NoduleIZ_MtrunA17Chr8g0357071 or NoduleIZ_MtrunA17Chr3g0144151 or NoduleIZ_MtrunA17Chr2g0310421 or NoduleIZ_MtrunA17Chr6g0458861 or NoduleIZ_MtrunA17Chr4g0057861 or NoduleIZ_MtrunA17Chr3g0122971

87. triose-phosphate isomerase
   NoduleIZ_GAP <=> NoduleIZ_DIHYDROXY-ACETONE-PHOSPHATE  (M)
   Genes: NoduleIZ_MtrunA17Chr7g0264951 or NoduleIZ_MtrunA17Chr2g0328161

88. glyceraldehyde-3-phosphate dehydrogenase (phosphorylating)
   NoduleIZ_Pi + NoduleIZ_GAP + NoduleIZ_NAD <=> NoduleIZ_PROTON + NoduleIZ_DPG + NoduleIZ_NADH  (V)
   Genes: NoduleIZ_MtrunA17Chr8g0360951 or NoduleIZ_MtrunA17Chr8g0360961 or NoduleIZ_MtrunA17Chr8g0357071 or NoduleIZ_MtrunA17Chr3g0144151 or NoduleIZ_MtrunA17Chr2g0310421 or NoduleIZ_MtrunA17Chr6g0458861 or NoduleIZ_MtrunA17Chr4g0057861

89. phosphoglycerate mutase
   NoduleIII_G3P <=> NoduleIII_2-PG  (C)
   Genes: NoduleIII_MtrunA17Chr8g0382611 or NoduleIII_MtrunA17Chr2g0282181 or NoduleIII_MtrunA17Chr6R0009750 or NoduleIII_MtrunA17Chr8g0374661 or NoduleIII_MtrunA17Chr6R0009400 or NoduleIII_MtrunA17Chr7g0232961 or NoduleIII_MtrunA17Chr6g0451411 or NoduleIII_MtrunA17Chr8g0374681 or NoduleIII_MtrunA17Chr2g0325301 or NoduleIII_MtrunA17Chr7g0232491 or NoduleIII_MtrunA17Chr7g0245561

90. phosphopyruvate hydratase
   NoduleIII_2-PG <=> NoduleIII_WATER + NoduleIII_PHOSPHO-ENOL-PYRUVATE  (C)
   Genes: NoduleIII_MtrunA17Chr2g0307671 or NoduleIII_MtrunA17Chr6g0476311 or NoduleIII_MtrunA17Chr7g0265741 or NoduleIII_MtrunA17Chr5g0447301 or NoduleIII_MtrunA17Chr5g0447311

91. pyruvate kinase
   NoduleIII_PROTON + NoduleIII_ADP + NoduleIII_PHOSPHO-ENOL-PYRUVATE => NoduleIII_ATP + NoduleIII_PYRUVATE  (C)
   Genes: NoduleIII_MtrunA17Chr7g0263711 or NoduleIII_MtrunA17Chr7g0265591 or NoduleIII_MtrunA17Chr6g0448901 or NoduleIII_MtrunA17Chr6g0463101 or NoduleIII_MtrunA17Chr1g0179541 or NoduleIII_MtrunA17Chr1g0206791 or NoduleIII_MtrunA17Chr4g0043301 or NoduleIII_MtrunA17Chr1g0197911 or NoduleIII_MtrunA17Chr4g0043311

92. 6-phosphofructokinase
   NoduleIII_ATP + NoduleIII_FRUCTOSE-6P => NoduleIII_PROTON + NoduleIII_ADP + NoduleIII_FRUCTOSE-16-DIPHOSPHATE  (C)
   Genes: NoduleIII_MtrunA17Chr5g0397331 or NoduleIII_MtrunA17Chr5g0430761 or NoduleIII_MtrunA17Chr5g0430771 or NoduleIII_MtrunA17Chr6g0481671 or NoduleIII_MtrunA17Chr5g0412481 or NoduleIII_MtrunA17Chr4g0030501 or NoduleIII_MtrunA17Chr8g0389631 or NoduleIII_MtrunA17Chr6g0487421 or NoduleIII_MtrunA17Chr2g0330871 or NoduleIII_MtrunA17Chr3g0140611 or NoduleIII_MtrunA17Chr4g0076591 or NoduleIII_MtrunA17Chr8g0366341

93. glyceraldehyde-3-phosphate dehydrogenase (phosphorylating)
   NoduleIII_Pi + NoduleIII_NAD + NoduleIII_GAP <=> NoduleIII_PROTON + NoduleIII_NADH + NoduleIII_DPG  (C)
   Genes: NoduleIII_MtrunA17Chr8g0360951 or NoduleIII_MtrunA17Chr8g0360961 or NoduleIII_MtrunA17Chr8g0357071 or NoduleIII_MtrunA17Chr3g0144151 or NoduleIII_MtrunA17Chr2g0310421 or NoduleIII_MtrunA17Chr6g0458861 or NoduleIII_MtrunA17Chr4g0057861 or NoduleIII_MtrunA17Chr3g0122971

94. triose-phosphate isomerase
   NoduleIII_GAP <=> NoduleIII_DIHYDROXY-ACETONE-PHOSPHATE  (C)
   Genes: NoduleIII_MtrunA17Chr7g0264951 or NoduleIII_MtrunA17Chr2g0328161

95. phosphoglycerate mutase
   NoduleIII_G3P <=> NoduleIII_2-PG  (H)
   Genes: NoduleIII_MtrunA17Chr8g0382611 or NoduleIII_MtrunA17Chr2g0282181 or NoduleIII_MtrunA17Chr6R0009750 or NoduleIII_MtrunA17Chr3g0115581 or NoduleIII_MtrunA17Chr4g0027101 or NoduleIII_MtrunA17Chr8g0374661 or NoduleIII_MtrunA17Chr6R0009400 or NoduleIII_MtrunA17Chr7g0232961 or NoduleIII_MtrunA17Chr6g0451411 or NoduleIII_MtrunA17Chr8g0374681 or NoduleIII_MtrunA17Chr2g0325301 or NoduleIII_MtrunA17Chr7g0232491 or NoduleIII_MtrunA17Chr7g0245561

96. phosphopyruvate hydratase
   NoduleIII_2-PG <=> NoduleIII_WATER + NoduleIII_PHOSPHO-ENOL-PYRUVATE  (H)
   Genes: NoduleIII_MtrunA17Chr2g0307671 or NoduleIII_MtrunA17Chr6g0476311 or NoduleIII_MtrunA17Chr7g0265741

97. pyruvate kinase
   NoduleIII_PROTON + NoduleIII_ADP + NoduleIII_PHOSPHO-ENOL-PYRUVATE => NoduleIII_ATP + NoduleIII_PYRUVATE  (H)
   Genes: NoduleIII_MtrunA17Chr1g0202291 or NoduleIII_MtrunA17Chr7g0265591 or NoduleIII_MtrunA17Chr6g0463101 or NoduleIII_MtrunA17Chr1g0179541 or NoduleIII_MtrunA17Chr1g0206791 or NoduleIII_MtrunA17Chr1g0197911 or NoduleIII_MtrunA17Chr5g0400361 or NoduleIII_MtrunA17Chr1g0188101

98. 6-phosphofructokinase
   NoduleIII_ATP + NoduleIII_FRUCTOSE-6P => NoduleIII_PROTON + NoduleIII_ADP + NoduleIII_FRUCTOSE-16-DIPHOSPHATE  (H)
   Genes: NoduleIII_MtrunA17Chr5g0397331 or NoduleIII_MtrunA17Chr5g0430761 or NoduleIII_MtrunA17Chr5g0430771 or NoduleIII_MtrunA17Chr1g0196891 or NoduleIII_MtrunA17Chr6g0481671 or NoduleIII_MtrunA17Chr5g0412481 or NoduleIII_MtrunA17Chr4g0030501 or NoduleIII_MtrunA17Chr8g0389631 or NoduleIII_MtrunA17Chr2g0330871 or NoduleIII_MtrunA17Chr3g0140611 or NoduleIII_MtrunA17Chr4g0076591 or NoduleIII_MtrunA17Chr8g0366341 or NoduleIII_MtrunA17Chr8g0367681

99. glyceraldehyde-3-phosphate dehydrogenase (phosphorylating)
   NoduleIII_Pi + NoduleIII_GAP + NoduleIII_NAD <=> NoduleIII_PROTON + NoduleIII_NADH + NoduleIII_DPG  (H)
   Genes: NoduleIII_MtrunA17Chr8g0360951 or NoduleIII_MtrunA17Chr8g0360961 or NoduleIII_MtrunA17Chr8g0357071 or NoduleIII_MtrunA17Chr3g0144151 or NoduleIII_MtrunA17Chr2g0310421 or NoduleIII_MtrunA17Chr6g0458861 or NoduleIII_MtrunA17Chr4g0057861 or NoduleIII_MtrunA17Chr7g0252641 or NoduleIII_MtrunA17Chr3g0122971

100. triose-phosphate isomerase
   NoduleIII_GAP <=> NoduleIII_DIHYDROXY-ACETONE-PHOSPHATE  (H)
   Genes: NoduleIII_MtrunA17Chr7g0264951 or NoduleIII_MtrunA17Chr2g0328161

101. glyceraldehyde-3-phosphate dehydrogenase (phosphorylating)
   NoduleIII_Pi + NoduleIII_NAD + NoduleIII_GAP <=> NoduleIII_PROTON + NoduleIII_NADH + NoduleIII_DPG  (M)
   Genes: NoduleIII_MtrunA17Chr8g0360951 or NoduleIII_MtrunA17Chr8g0360961 or NoduleIII_MtrunA17Chr8g0357071 or NoduleIII_MtrunA17Chr3g0144151 or NoduleIII_MtrunA17Chr2g0310421 or NoduleIII_MtrunA17Chr6g0458861 or NoduleIII_MtrunA17Chr4g0057861 or NoduleIII_MtrunA17Chr3g0122971

102. triose-phosphate isomerase
   NoduleIII_GAP <=> NoduleIII_DIHYDROXY-ACETONE-PHOSPHATE  (M)
   Genes: NoduleIII_MtrunA17Chr7g0264951 or NoduleIII_MtrunA17Chr2g0328161

103. glyceraldehyde-3-phosphate dehydrogenase (phosphorylating)
   NoduleIII_Pi + NoduleIII_GAP + NoduleIII_NAD <=> NoduleIII_PROTON + NoduleIII_DPG + NoduleIII_NADH  (V)
   Genes: NoduleIII_MtrunA17Chr8g0360951 or NoduleIII_MtrunA17Chr8g0360961 or NoduleIII_MtrunA17Chr8g0357071 or NoduleIII_MtrunA17Chr3g0144151 or NoduleIII_MtrunA17Chr2g0310421 or NoduleIII_MtrunA17Chr6g0458861 or NoduleIII_MtrunA17Chr4g0057861